One subsystem of blankName (saracardoso/Metabolic_Models), a genome-scale metabolic model of Homo sapiens: 53 reactions and 68 genes.

1. MAR05407, EC 4.2.1.1
   CO2 + H2O => carbonate  (extracellular)
   Genes: CA12 or CA2 or CA9 or CA14 or CA6 or CA1 or NAE1 or CA3 or CA4 or CA7 or CA5B or CA5A or CA8 or CA13
   Evidence: PMID 10938543, 11493685, 12713833, 12747791, 14640555, 17259996, 17504134, 17826101, 7011879, 7672338 Closed in the default model.

2. MAR05409
   carbonate => H+ + HCO3-  (extracellular) Closed in the default model.

3. MAR03955, EC 4.2.1.1
   CO2 + H2O => H+ + HCO3-  (cytosol)
   Genes: CA12 or CA2 or CA9 or CA14 or CA6 or CA1 or NAE1 or CA3 or CA4 or CA7 or CA5B or CA5A or CA8 or CA13 Closed in the default model.

4. MAR08749
   H+ + HCO3- => carbonate  (cytosol) Closed in the default model.

5. MAR03984, EC 1.11.1.6
   2 H2O2 => 2 H2O + O2  (peroxisome)
   Genes: CAT or ABTB2
   Evidence: PMID 12054464, 1657986

6. MAR04201, EC 1.11.1.6, 1.11.1.7
   H2O2 + methanol => formaldehyde + 2 H2O  (cytosol)
   Genes: PRDX6 or EPX or CAT or PXDN or PXDNL or LPO
   Evidence: PMID 12054464 Closed in the default model.

7. MAR04202, EC 1.1.1.244
   methanol + NAD+ => formaldehyde + H+ + NADH  (cytosol)
   Genes: ADHFE1 or ADH6 or PTGR3 or ADH1A or ADH7 or ADH1B or ADH5 or ADH4 or ADH1C Closed in the default model.

8. MAR05127
   NH4+ => H+ + NH3  (cytosol) Closed in the default model.

9. MAR05128
   NH4+ => H+ + NH3  (extracellular) Closed in the default model.

10. MAR05363, EC 3.6.1.25
   H2O + triphosphate => H+ + Pi + PPi  (cytosol)
   Evidence: PMID 11278456

11. MAR05406, EC 4.2.1.1
   CO2 + H2O => carbonate  (cytosol)
   Genes: CA12 or CA2 or CA9 or CA14 or CA6 or CA1 or NAE1 or CA3 or CA4 or CA7 or CA5B or CA5A or CA8 or CA13
   Evidence: PMID 10938543, 11493685, 12713833, 12747791, 14640555, 17259996, 17504134, 17826101, 7011879, 7672338 Closed in the default model.

12. MAR07794
   H2O + PPi => H+ + 2 Pi  (nucleus)
   Genes: LHPP or PPA2 or PRUNE1 or PPA1 Closed in the default model.

13. MAR08617
   H2O + triphosphate => H+ + Pi + PPi  (mitochondria)

14. MAR08750
   H+ + HCO3- => carbonate  (mitochondria) Closed in the default model.

15. MAR08751, EC 4.2.1.1
   CO2 + H2O => carbonate  (mitochondria)
   Genes: CA5B or CA5A Closed in the default model.

16. MAR08752, EC 1.11.1.7, 1.11.1.8, 1.11.2.2
   H2O2 + methanol => formaldehyde + 2 H2O  (lysosome)
   Genes: MPO or TPO or PRDX6 or EPX or LPO Closed in the default model.

17. Thioredoxin (Ubiquinone 10) Reductase (NADPH), EC 1.8.1.9
   H+ + NADPH + ubiquinone => NADP+ + ubiquinol  (cytosol)
   Genes: TXNRD1
   Evidence: PMID 12435734, 8577704, 8999974 Closed in the default model.

18. Thioredoxin (Ubiquinone 10) Reductase (NADH), EC 1.8.1.9
   H+ + NADH + ubiquinone => NAD+ + ubiquinol  (cytosol)
   Genes: TXNRD1
   Evidence: PMID 12435734, 8577704, 8999974 Closed in the default model.

19. Steroyl Coenzyme A, Hydrogen-Donor:Oxygen Oxidoreductase Polyunsaturated Fatty Acid Biosynthesis, EC 1.14.19.1
   2 ferrocytochrome B5 + 2 H+ + O2 + palmitoyl-CoA => 2 ferricytochrome B5 + 2 H2O + palmitoleoyl-CoA  (cytosol)
   Genes: SCD or SCD5
   Evidence: PMID 15907797, 17530838, 18286258 Closed in the default model.

20. Steroyl Coenzyme A, Hydrogen-Donor:Oxygen Oxidoreductase Polyunsaturated Fatty Acid Biosynthesis, EC 1.14.19.1
   2 ferrocytochrome B5 + 2 H+ + O2 + stearoyl-CoA => 2 ferricytochrome B5 + 2 H2O + oleoyl-CoA  (cytosol)
   Genes: SCD or SCD5
   Evidence: PMID 15907797, 17530838, 18286258 Closed in the default model.

21. 2-Amino-4-Hydroxy-6- (Erythro-1, 2, 3-Trihydroxypropyl) Dihydropteridine Triphosphate Phosphohydrolase (Alkaline Optimum), EC 3.1.3.1
   3 H2O + 6-[(1S,2R)-1,2-dihydroxy-3-triphosphooxypropyl]-7,8-dihydropterin => dihydroneopterin + 2 H+ + 3 Pi  (extracellular)
   Genes: ALPL
   Evidence: PMID 1730777 Closed in the default model.

22. 3, 4-Dihydroxymandelaldehyde:NAD+ Oxidoreductase Tyrosine Metabolism, EC 1.2.1.5
   H2O + NAD+ + 3,4-dihydroxymandelaldehyde => 2 H+ + NADH + 3,4-dihydroxymandelate  (mitochondria)
   Genes: ALDH3B1 or ALDH3A1 or ALDH3B2 or ALDH1A3
   Evidence: PMID 10424772, 11958479, 3466164 Closed in the default model.

23. 3, 4-Dihydroxymandelaldehyde:NADP+ Oxidoreductase Tyrosine Metabolism, EC 1.2.1.5
   H2O + NADP+ + 3,4-dihydroxymandelaldehyde => 2 H+ + NADPH + 3,4-dihydroxymandelate  (mitochondria)
   Genes: ALDH3B1 or ALDH3A1 or ALDH3B2 or ALDH1A3
   Evidence: PMID 11790142, 12604221 Closed in the default model.

24. 3-Methoxy-4-Hydroxyphenylacetaldehyde:NAD+ Oxidoreductase Tyrosine Metabolism, EC 1.2.1.5
   H2O + NAD+ + 3-methoxy-4-hydroxyphenylacetaldehyde => 2 H+ + NADH + homovanillate  (mitochondria)
   Genes: ALDH3B1 or ALDH3A1 or ALDH3B2 or ALDH1A3
   Evidence: PMID 17379813, 18621017 Closed in the default model.

25. 3-Methoxy-4-Hydroxyphenylacetaldehyde:NADP+ Oxidoreductase Tyrosine Metabolism, EC 1.2.1.5
   H2O + NADP+ + 3-methoxy-4-hydroxyphenylacetaldehyde => 2 H+ + NADPH + homovanillate  (mitochondria)
   Genes: ALDH3B1 or ALDH3A1 or ALDH3B2 or ALDH1A3
   Evidence: PMID 1898068 Closed in the default model.

26. 3-Methoxy-4-Hydroxyphenylglycolaldehyde:NAD+ Oxidoreductase Tyrosine Metabolism, EC 1.2.1.5
   H2O + NAD+ + 3-methoxy-4-hydroxyphenylglycolaldehyde => 2 H+ + NADH + vanillylmandelate  (mitochondria)
   Genes: ALDH3B1 or ALDH3A1 or ALDH3B2 or ALDH1A3
   Evidence: PMID 17379813, 18621017 Closed in the default model.

27. 3-Methoxy-4-Hydroxyphenylglycolaldehyde:NADP+ Oxidoreductase Tyrosine Metabolism, EC 1.2.1.5
   H2O + NADP+ + 3-methoxy-4-hydroxyphenylglycolaldehyde => 2 H+ + NADPH + vanillylmandelate  (mitochondria)
   Genes: ALDH3B1 or ALDH3A1 or ALDH3B2 or ALDH1A3
   Evidence: PMID 17379813, 18621017 Closed in the default model.

28. Uroporphyrinogen I Carboxy-Lyase, EC 4.1.1.37
   4 H+ + uroporphyrinogen I <=> 4 CO2 + coproporphyrinogen I  (extracellular)
   Genes: UROD
   Evidence: PMID 17360334

29. Sterol O-Acyltransferase, EC 2.3.1.26
   cholesterol + (2E)-hexadecenoyl-CoA => cholesterol-ester-palmn + CoA  (endoplasmic reticulum)
   Genes: SOAT1 or SOAT2
   Evidence: PMID 2760547, 7822296, 9242919 Closed in the default model.

30. Glycerol-3-Phosphate 1-O-Acyltransferase, EC 2.3.1.15
   sn-glycerol-3-phosphate + (2E)-hexadecenoyl-CoA => 1-acylglycerol-3P-palmn + CoA  (cytosol)
   Genes: GPAT3 or GPAT4
   Evidence: PMID 12573444, 17170135, 17389595 Closed in the default model.

31. D-Galactosyl-N-Acetyl-D-Galactosaminyl- (N-Acetylneuraminyl)-D- Galactosyl-D-Glucosylceramide Galactohydrolase, EC 3.2.1.23
   H2O + GM1 => galactose + GM2  (extracellular)
   Genes: GLB1
   Evidence: PMID 12133002, 4475632, 5810070

32. Acyl-CoA Oxidase, EC 1.3.3.6
   butyryl-CoA + ubiquinone => crotonyl-CoA + ubiquinol  (mitochondria)
   Genes: ACOX3 or ACOX1
   Evidence: PMID 17603022, 1774065, 3597357, 6240978, 7876265 Closed in the default model.

33. Long-Chain-Acyl Coenzyme A Dehydrogenase, EC 2.3.1.86
   gamma-linolenoyl-CoA + 4 H+ + 2 malonyl-CoA + 2 NADPH + 2 O2 => 4 CO2 + 2 CoA + dihomo-gamma-linolenoyl-CoA + 2 H2O + 2 NADP+  (endoplasmic reticulum) Closed in the default model.

34. Dihydrolipoyl Dehydrogenase, EC 1.8.1.4
   H+ + H2O2 + thiocyanate <=> H2O + hypothiocyanite  (extracellular)
   Genes: LPO
   Evidence: PMID 11013238, 9665099

35. RE0936E
   H2O + beta-casomorphin => isoleucine + beta-casomorphin (1-6)  (extracellular)
   Genes: ACE2
   Evidence: PMID 10969042, 11815627 Closed in the default model.

36. RE0937E, EC 3.1.6.2
   H2O + neocasomorphin => isoleucine + neocasomorphin (1-5)  (extracellular)
   Genes: ACE2
   Evidence: PMID 10969042, 11815627 Closed in the default model.

37. RE0938E
   H2O + apelin-13 => phenylalanine + apelin-(1-12)  (extracellular)
   Genes: ACE2
   Evidence: PMID 10969042, 11384769, 11815627 Closed in the default model.

38. Peroxidase, EC 1.11.1.7
   3 H2O2 + 2 Cyanosulfurous Acid Anion => 6 H+ + 2 H2O + 2 sulfite + 2 Cyanate  (extracellular)
   Genes: LPO
   Evidence: PMID 11013238

39. 2',3'-Cyclic-Nucleotide 3'-Phosphodiesterase, EC 3.1.4.37
   H2O + 2,3-cyclic-UMP => H+ + 3-UMP  (extracellular)
   Genes: CNP
   Evidence: PMID 12225906 Closed in the default model.

40. Chymase, EC 3.4.21.39
   2 H2O + kinetensin => leucine + phenylalanine + kinetensin 1-7  (extracellular)
   Genes: CMA1
   Evidence: PMID 1800960 Closed in the default model.

41. Carboxypeptidase A, EC 3.4.17.1
   H2O + kinetensin => leucine + kinetensin 1-8  (extracellular)
   Genes: CPA1 or CPA2 or CPA5 or CPA6
   Evidence: PMID 1800960 Closed in the default model.

42. Carboxypeptidase A, EC 3.4.17.1
   H2O + neuromedin N => leucine + neuromedin N(1-4)  (extracellular)
   Genes: CPA1 or CPA2 or CPA5 or CPA6
   Evidence: PMID 1309362 Closed in the default model.

43. Peptidyl-Dipeptidase A, EC 3.4.15.1
   H2O + N-acetyl-seryl-aspartyl-lysyl-proline => N-acetyl-seryl-aspartate + lysyl-proline  (extracellular)
   Genes: ACE2 or ACE
   Evidence: PMID 11244003 Closed in the default model.

44. Peroxidase, EC 1.11.1.7
   chloride + H+ + H2O2 <=> H2O + hypochlorite  (extracellular)
   Genes: LPO
   Evidence: PMID 10753880

45. Peroxidase, EC 1.11.1.7
   H+ + nitrite + hypochlorite <=> H2O + nitryl-chloride  (extracellular)
   Genes: LPO
   Evidence: PMID 9450756

46. Beta-Glucuronidase, EC 3.2.1.31
   H2O + gamma-CEHC-glucuronide <=> H+ + glucuronate + gamma-carboxyethyl-hydroxychroman  (extracellular)
   Genes: KL
   Evidence: PMID 10191290

47. Beta-Glucuronidase, EC 3.2.1.31
   H2O + alpha-CEHC-glucuronide => H+ + glucuronate + 3-carboxy-alpha-chromanol  (extracellular)
   Genes: KL
   Evidence: PMID 10191290, 10690708, 11087858, 11818531 Closed in the default model.

48. P-Cresol Sulfate Formation from P-Cresol
   PAPS + P-Cresol => PAP + P-Cresol Sulfate  (cytosol)
   Genes: SULT1A1
   Evidence: PMID 19667173, 22306194 Closed in the default model.

49. Oxaloacetate Decarboxylase
   H+ + OAA => CO2 + pyruvate  (cytosol) Closed in the default model.

50. Transport of De-Fuc Form of Pa6, Lysosomal
   de-Fuc form of PA6 (wo peptide linkage) [cytosol] => de-Fuc form of PA6 (wo peptide linkage) [lysosome] Closed in the default model.

51. 2-Deoxyuridine 5-Diphosphate:Oxidized-Thioredoxin 2-Oxidoreductase, EC 1.17.4.1
   dADP + H2O + oxidized thioredoxin => ADP + thioredoxin  (mitochondria)
   Genes: (RRM2B and TXN2 and RRM1 and RRM2) or (RRM2B and TXN and RRM1 and RRM2)
   Evidence: PMID 5553404, 5671058

52. NADPH:Oxidized-Thioredoxin Oxidoreductase, EC 1.8.1.9
   NADP+ + thioredoxin => H+ + NADPH + oxidized thioredoxin  (mitochondria)
   Genes: TXNRD2 or TXNRD1
   Evidence: PMID 5553404, 5671058

53. 2-Deoxyuridine 5-Diphosphate:Oxidized-Thioredoxin 2-Oxidoreductase, EC 1.17.4.1
   dGDP + H2O + oxidized thioredoxin => GDP + thioredoxin  (mitochondria)
   Genes: (RRM2B and TXN2 and RRM1 and RRM2) or (RRM2B and TXN and RRM1 and RRM2)
   Evidence: PMID 5553404, 5671058

Genes: CA12, CA2, CA9, CA14, CA6, CA1, NAE1, CA3, CA4, CA7, CA5B, CA5A, CA8, CA13, CAT, ABTB2, PRDX6, EPX, PXDN, PXDNL, LPO, ADHFE1, ADH6, PTGR3, ADH1A, ADH7, ADH1B, ADH5, ADH4, ADH1C, LHPP, PPA2, PRUNE1, PPA1, MPO, TPO, TXNRD1, SCD, SCD5, ALPL, ALDH3B1, ALDH3A1, ALDH3B2, ALDH1A3, UROD, SOAT1, SOAT2, GPAT3, GPAT4, GLB1, RRM2B, TXN2, RRM1, RRM2, TXN, TXNRD2, ACOX3, ACOX1, ACE2, CNP, CMA1, CPA1, CPA2, CPA5, CPA6, ACE, KL, SULT1A1

Subsystem: Miscellaneous